Biosynthesis of siderophore group nonribosomal peptides - Bacillus sp. SD-4
KEGG pathway basd01053
Organism: Bacillus sp. SD-4 (Prokaryotes > Bacteria > Bacilli > Bacillus)
Genes are placed on KEGG's reference pathway by orthology. The organism may not use every step.
Class: Metabolism > Metabolism of terpenoids and polyketides

Reactions:
  Chorismate <=> Isochorismate (R01717, EC 5.4.4.2). Catalysed by isochorismate synthase: dhbC (LCG60_10925); menaquinone-specific isochorismate synthase: LCG60_05325.
  Isochorismate => (2S,3S)-2,3-Dihydro-2,3-dihydroxybenzoate. Isochorismate + H2O <=> (2S,3S)-2,3-Dihydro-2,3-dihydroxybenzoate + Pyruvate (R03037, EC 3.3.2.1). Catalysed by bifunctional isochorismate lyase / aryl carrier protein: dhbB (LCG60_10915).
  (2S,3S)-2,3-Dihydro-2,3-dihydroxybenzoate => 2,3-Dihydroxybenzoate. (2S,3S)-2,3-Dihydro-2,3-dihydroxybenzoate + NAD+ <=> 2,3-Dihydroxybenzoate + NADH + H+ (R01505, EC 1.3.1.28). Catalysed by 2,3-dihydro-2,3-dihydroxybenzoate dehydrogenase: dhbA (LCG60_10930).
  2,3-Dihydroxybenzoate => Enterochelin. 6 ATP + 3 2,3-Dihydroxybenzoate + 3 L-Serine <=> Enterochelin + 6 AMP + 6 Diphosphate (R07644, EC 6.3.2.14). Catalysed by bifunctional isochorismate lyase / aryl carrier protein: dhbB; 2,3-dihydroxybenzoate---[aryl-carrier protein] ligase: LCG60_10920.

Other genes on the map:
  dhbF (LCG60_10910): (GenBank) nonribosomal peptide synthetase DhbF [K04780; EC 6.2.1.66]
